# Microbial metabolism in diverse environments - Streptomyces kanamyceticus (part 3 of 3)
KEGG pathway ska01120
Organism: Streptomyces kanamyceticus (Prokaryotes > Bacteria > Actinomycetota > Streptomyces)
Derived from the reference map by orthology, which does not show that the pathway is active here.

Further reactions
- 2,4,6/3,5-Pentahydroxycyclohexanone <=> 3D-3,5/4-Trihydroxycyclohexane-1,2-dione. 2,4,6/3,5-Pentahydroxycyclohexanone <=> 3D-3,5/4-Trihydroxycyclohexane-1,2-dione + H2O (R02782, EC 4.2.1.44). Catalysed by inosose dehydratase: CP970_28125.
- 3D-3,5/4-Trihydroxycyclohexane-1,2-dione <=> 5-Deoxy-D-glucuronate. 3D-3,5/4-Trihydroxycyclohexane-1,2-dione + H2O <=> 5-Deoxy-D-glucuronate (R08603, EC 3.7.1.22). Catalysed by 3D-(3,5/4)-trihydroxycyclohexane-1,2-dione acylhydrolase (decyclizing): iolD (CP970_28145).
- 5-Deoxy-D-glucuronate <=> 2-Deoxy-5-keto-D-gluconic acid (R08503, EC 5.3.1.30). Catalysed by 5-deoxy-glucuronate isomerase: iolB (CP970_28140).
- 2-Deoxy-5-keto-D-gluconic acid <=> 2-Deoxy-5-keto-D-gluconic acid 6-phosphate. 2-Deoxy-5-keto-D-gluconic acid + ATP <=> 2-Deoxy-5-keto-D-gluconic acid 6-phosphate + ADP (R05661, EC 2.7.1.92). Catalysed by 5-dehydro-2-deoxygluconokinase: iolC (CP970_28130).
- Benzoyl phosphate <=> Benzoate. Benzoyl phosphate + H2O <=> Benzoate + Orthophosphate (R01421, EC 3.6.1.7). Catalysed by acylphosphatase: CP970_12275.
- Cholesterol <=> Cholest-4-en-3-one. Cholesterol + Oxygen <=> Cholest-4-en-3-one + Hydrogen peroxide (R01459, EC 1.1.3.6). Catalysed by cholesterol oxidase: CP970_16960, CP970_41780, CP970_42435.
- Cholest-4-en-3-one <=> Delta4-Dafachronic acid. Cholest-4-en-3-one + 6 Reduced ferredoxin + 6 H+ + 3 Oxygen <=> Delta4-Dafachronic acid + 6 Oxidized ferredoxin + 4 H2O (R11357, EC 1.14.15.29). Catalysed by cholest-4-en-3-one 26-monooxygenase: CP970_30575.
- Delta4-Dafachronic acid <=> (25S)-3-Oxocholest-4-en-26-oyl-CoA. ATP + Delta4-Dafachronic acid + CoA <=> AMP + Diphosphate + (25S)-3-Oxocholest-4-en-26-oyl-CoA (R10770, EC 6.2.1.42). Catalysed by 3-oxocholest-4-en-26-oate---CoA ligase: CP970_01125.
- (25S)-3-Oxocholest-4-en-26-oyl-CoA <=> 3-Oxocholest-4,24-dien-26-oyl-CoA. (25S)-3-Oxocholest-4-en-26-oyl-CoA + Acceptor <=> 3-Oxocholest-4,24-dien-26-oyl-CoA + Reduced acceptor (R13463, EC 1.3.99.-). Catalysed by 3-oxocholest-4-en-26-oyl-CoA dehydrogenase alpha subunit: CP970_01230, CP970_22010; 3-oxocholest-4-en-26-oyl-CoA dehydrogenase beta subunit: CP970_21095, CP970_22020.
- (25R)-3-Oxocholest-4-en-26-oate <=> (25R)-3-Oxocholest-4-en-26-oyl-CoA. (25R)-3-Oxocholest-4-en-26-oate + ATP + CoA <=> (25R)-3-Oxocholest-4-en-26-oyl-CoA + AMP + Diphosphate (R13461, EC 6.2.1.42). Catalysed by 3-oxocholest-4-en-26-oate---CoA ligase: CP970_01125.
- Pyridoxine <=> Pyridoxal. Pyridoxine + NADP+ <=> Pyridoxal + NADPH + H+ (R01708, EC 1.1.1.65). Catalysed by pyridoxine 4-dehydrogenase: CP970_08190, CP970_08775.
- Pyridoxamine <=> Pyridoxal. Pyridoxamine + H2O + Oxygen <=> Pyridoxal + Ammonia + Hydrogen peroxide (R01710, EC 1.4.3.5). Catalysed by pyridoxamine 5'-phosphate oxidase: pdxH (CP970_24405), CP970_24635.
- Pyridoxine <=> Pyridoxal. Pyridoxine + Oxygen <=> Pyridoxal + Hydrogen peroxide (R01711, EC 1.4.3.5). Catalysed by pyridoxamine 5'-phosphate oxidase: pdxH, CP970_24635.
- L-Homoserine <=> O-Phospho-L-homoserine. ATP + L-Homoserine <=> ADP + O-Phospho-L-homoserine (R01771, EC 2.7.1.39). Catalysed by homoserine kinase: CP970_13730.
- O-Phospho-L-homoserine <=> L-Threonine. O-Phospho-L-homoserine + H2O <=> L-Threonine + Orthophosphate (R01466, EC 4.2.3.1). Catalysed by threonine synthase: CP970_13735, CP970_23925.
- L-Threonine <=> Glycine. L-Threonine <=> Glycine + Acetaldehyde (R00751, EC 4.1.2.48). Catalysed by threonine aldolase: CP970_38440.
- L-Homoserine <=> L-Aspartate 4-semialdehyde. L-Homoserine + NAD+ <=> L-Aspartate 4-semialdehyde + NADH + H+ (R01773, EC 1.1.1.3). Catalysed by homoserine dehydrogenase: CP970_13740.
- L-Homoserine <=> L-Aspartate 4-semialdehyde. L-Homoserine + NADP+ <=> L-Aspartate 4-semialdehyde + NADPH + H+ (R01775, EC 1.1.1.3). Catalysed by homoserine dehydrogenase: CP970_13740.
- 3-[(3aS,4S,7aS)-7a-Methyl-1,5-dioxo-octahydro-1H-inden-4-yl]propanoate <=> 3-[(3aS,4S,7aS)-7a-Methyl-1,5-dioxo-octahydro-1H-inden-4-yl]propanoyl-CoA. ATP + 3-[(3aS,4S,7aS)-7a-Methyl-1,5-dioxo-octahydro-1H-inden-4-yl]propanoate + CoA <=> AMP + Diphosphate + 3-[(3aS,4S,7aS)-7a-Methyl-1,5-dioxo-octahydro-1H-inden-4-yl]propanoyl-CoA (R10769, EC 6.2.1.41). Catalysed by HIP---CoA ligase: CP970_24690.
- 3-[(3aS,4S,7aS)-7a-Methyl-1,5-dioxo-octahydro-1H-inden-4-yl]propanoyl-CoA <=> 3-[(3aS,4S,5R,7aS)-5-Hydroxy-7a-methyl-1-oxooctahydro-1H-inden-4-yl]propanoyl-CoA (R13475, EC 1.1.-.-). Catalysed by hydroxylacyl dehydrogenase: CP970_04925.
- 2-Dehydro-3-deoxy-L-rhamnonate <=> 2,4-Diketo-3-deoxy-L-fuconate. 2-Dehydro-3-deoxy-L-rhamnonate + NAD+ <=> 2,4-Diketo-3-deoxy-L-fuconate + NADH + H+ (R11339, EC 1.1.1.401). Catalysed by 2-dehydro-3-deoxy-L-rhamnonate dehydrogenase (NAD+): CP970_39490.
- epsilon-Caprolactone <=> 6-Hydroxyhexanoic acid. epsilon-Caprolactone + H2O <=> 6-Hydroxyhexanoic acid (R03751, EC 3.1.1.17). Catalysed by gluconolactonase: CP970_00025, CP970_42815.
- N-Succinyl-LL-2,6-diaminoheptanedioate <=> LL-2,6-Diaminoheptanedioate. N-Succinyl-LL-2,6-diaminoheptanedioate + H2O <=> Succinate + LL-2,6-Diaminoheptanedioate (R02734, EC 3.5.1.18). Catalysed by succinyl-diaminopimelate desuccinylase: CP970_14935, CP970_38245.
- LL-2,6-Diaminoheptanedioate <=> meso-2,6-Diaminoheptanedioate (R02735, EC 5.1.1.7). Catalysed by diaminopimelate epimerase: CP970_11375.
- meso-2,6-Diaminoheptanedioate <=> L-Lysine. meso-2,6-Diaminoheptanedioate <=> L-Lysine + CO2 (R00451, EC 4.1.1.20). Catalysed by diaminopimelate decarboxylase: lysA (CP970_13745), CP970_26070, lysA (CP970_40870).
- L-Fuculose 1-phosphate <=> (S)-Lactaldehyde + Glycerone phosphate. L-Fuculose 1-phosphate <=> Glycerone phosphate + (S)-Lactaldehyde (R02262, EC 4.1.2.17). Catalysed by L-fuculose-phosphate aldolase: CP970_33850.
- 2-Carboxy-2,5-dihydro-5-oxofuran-2-acetate <=> 3-Carboxy-cis,cis-muconate (R03307, EC 5.5.1.2). Catalysed by 3-carboxy-cis,cis-muconate cycloisomerase: pcaB (CP970_04860).
- 2-Carboxy-2,5-dihydro-5-oxofuran-2-acetate <=> 2-Oxo-2,3-dihydrofuran-5-acetate. 2-Carboxy-2,5-dihydro-5-oxofuran-2-acetate <=> 2-Oxo-2,3-dihydrofuran-5-acetate + CO2 (R03470, EC 4.1.1.44). Catalysed by 3-oxoadipate enol-lactonase / 4-carboxymuconolactone decarboxylase: pcaD, pcaC.
- D-Allose 6-phosphate <=> D-Allulose 6-phosphate (R09030, EC 5.3.1.6). Catalysed by ribose 5-phosphate isomerase B: CP970_28800.
- 3-Hydroxy-3-(4-methylpent-3-en-1-yl)glutaryl-CoA <=> 7-Methyl-3-oxo-6-octenoyl-CoA. 3-Hydroxy-3-(4-methylpent-3-en-1-yl)glutaryl-CoA <=> 7-Methyl-3-oxo-6-octenoyl-CoA + Acetate (R08090, EC 4.1.3.4). Catalysed by hydroxymethylglutaryl-CoA lyase: CP970_27955.
- 7-Methyl-3-oxo-6-octenoyl-CoA <=> 5-Methylhex-4-enoyl-CoA + Acetyl-CoA. 7-Methyl-3-oxo-6-octenoyl-CoA + CoA <=> 5-Methylhex-4-enoyl-CoA + Acetyl-CoA (R08091, EC 2.3.1.16). Catalysed by acetyl-CoA acyltransferase: CP970_04915, CP970_30580, CP970_10045, CP970_30715, CP970_37545.
- (2E)-5-Methylhexa-2,4-dienoyl-CoA <=> 3-Hydroxy-5-methylhex-4-enoyl-CoA. (2E)-5-Methylhexa-2,4-dienoyl-CoA + H2O <=> 3-Hydroxy-5-methylhex-4-enoyl-CoA (R08093, EC 4.2.1.17). Catalysed by enoyl-CoA hydratase: CP970_01505, CP970_13090; 3-hydroxyacyl-CoA dehydrogenase / enoyl-CoA hydratase / 3-hydroxybutyryl-CoA epimerase: CP970_04590.
- 3-Hydroxy-5-methylhex-4-enoyl-CoA <=> 5-Methyl-3-oxo-4-hexenoyl-CoA. 3-Hydroxy-5-methylhex-4-enoyl-CoA + NAD+ <=> 5-Methyl-3-oxo-4-hexenoyl-CoA + NADH + H+ (R08094, EC 1.1.1.35). Catalysed by 3-hydroxyacyl-CoA dehydrogenase / enoyl-CoA hydratase / 3-hydroxybutyryl-CoA epimerase: CP970_04590.
- 5-Methyl-3-oxo-4-hexenoyl-CoA <=> 3-Methylcrotonyl-CoA. 5-Methyl-3-oxo-4-hexenoyl-CoA + CoA <=> 3-Methylcrotonyl-CoA + Acetyl-CoA (R08095, EC 2.3.1.16). Catalysed by acetyl-CoA acyltransferase: CP970_04915, CP970_30580, CP970_10045, CP970_30715, CP970_37545.
- 4-Hydroxyphenylglyoxylate <=> 4-Hydroxybenzaldehyde. 4-Hydroxyphenylglyoxylate <=> 4-Hydroxybenzaldehyde + CO2 (R02672, EC 4.1.1.7). Catalysed by benzoylformate decarboxylase: CP970_01495, CP970_08615.
- O-Phospho-L-serine <=> 3-Phosphonooxypyruvate. O-Phospho-L-serine + 2-Oxoglutarate <=> 3-Phosphonooxypyruvate + L-Glutamate (R04173, EC 2.6.1.52). Catalysed by phosphoserine aminotransferase: serC (CP970_24290).
- 2,3,4,5-Tetrahydrodipicolinate <=> (2S,4S)-4-Hydroxy-2,3,4,5-tetrahydrodipicolinate. 2,3,4,5-Tetrahydrodipicolinate + NAD+ + H2O <=> (2S,4S)-4-Hydroxy-2,3,4,5-tetrahydrodipicolinate + NADH + H+ (R04198, EC 1.17.1.8). Catalysed by 4-hydroxy-tetrahydrodipicolinate reductase: CP970_11685.
- 2,3,4,5-Tetrahydrodipicolinate <=> (2S,4S)-4-Hydroxy-2,3,4,5-tetrahydrodipicolinate. 2,3,4,5-Tetrahydrodipicolinate + NADP+ + H2O <=> (2S,4S)-4-Hydroxy-2,3,4,5-tetrahydrodipicolinate + NADPH + H+ (R04199, EC 1.17.1.8). Catalysed by 4-hydroxy-tetrahydrodipicolinate reductase: CP970_11685.
- Protoanemonin <=> cis-Acetylacrylate. Protoanemonin + H2O <=> cis-Acetylacrylate (R05510, EC 3.1.1.45). Catalysed by carboxymethylenebutenolidase: CP970_01170.
- 2,3,4,5-Tetrahydrodipicolinate <=> N-Succinyl-2-L-amino-6-oxoheptanedioate. Succinyl-CoA + 2,3,4,5-Tetrahydrodipicolinate + H2O <=> CoA + N-Succinyl-2-L-amino-6-oxoheptanedioate (R04365, EC 2.3.1.117). Catalysed by 2,3,4,5-tetrahydropyridine-2,6-dicarboxylate N-succinyltransferase: CP970_01775, dapD (CP970_33400).
- N-Succinyl-LL-2,6-diaminoheptanedioate <=> N-Succinyl-2-L-amino-6-oxoheptanedioate. N-Succinyl-LL-2,6-diaminoheptanedioate + 2-Oxoglutarate <=> N-Succinyl-2-L-amino-6-oxoheptanedioate + L-Glutamate (R04475, EC 2.6.1.17). Catalysed by acetylornithine/N-succinyldiaminopimelate aminotransferase: CP970_35910; N-succinyldiaminopimelate aminotransferase: dapC (CP970_20405).
- cis-4-Carboxymethylenebut-2-en-4-olide <=> 2-Maleylacetate. cis-4-Carboxymethylenebut-2-en-4-olide + H2O <=> 2-Maleylacetate (R03893, EC 3.1.1.45). Catalysed by carboxymethylenebutenolidase: CP970_01170.
- Chloroacetaldehyde <=> Chloroacetic acid. Chloroacetaldehyde + NAD+ + H2O <=> Chloroacetic acid + NADH + H+ (R05286, EC 1.2.1.3). Catalysed by aldehyde dehydrogenase (NAD+): CP970_16060, CP970_19255, CP970_30625, CP970_34810.
- Chloroacetic acid <=> Glycolate. Chloroacetic acid + H2O <=> Glycolate + Hydrochloric acid (R05287, EC 3.8.1.2, 3.8.1.3). Catalysed by 2-haloacid dehalogenase: CP970_42085; haloacetate dehalogenase: CP970_19480.
- trans-3-Chloro-2-propene-1-ol <=> trans-3-Chloroallyl aldehyde. trans-3-Chloro-2-propene-1-ol + NAD+ <=> trans-3-Chloroallyl aldehyde + NADH + H+ (R05233, EC 1.1.1.1). Catalysed by S-(hydroxymethyl)glutathione dehydrogenase / alcohol dehydrogenase: CP970_30755, CP970_34815; acetaldehyde dehydrogenase / alcohol dehydrogenase: CP970_34560; alcohol dehydrogenase, propanol-preferring: CP970_38375.
- trans-3-Chloroallyl aldehyde <=> trans-3-Chloroacrylic acid. trans-3-Chloroallyl aldehyde + H2O <=> trans-3-Chloroacrylic acid + 2 H+ (R05237, EC 1.2.1.3). Catalysed by aldehyde dehydrogenase (NAD+): CP970_16060, CP970_19255, CP970_30625, CP970_34810.
- cis-3-Chloro-2-propene-1-ol <=> cis-3-Chloroallyl aldehyde. cis-3-Chloro-2-propene-1-ol + NAD+ <=> cis-3-Chloroallyl aldehyde + NADH + H+ (R05234, EC 1.1.1.1). Catalysed by S-(hydroxymethyl)glutathione dehydrogenase / alcohol dehydrogenase: CP970_30755, CP970_34815; acetaldehyde dehydrogenase / alcohol dehydrogenase: CP970_34560; alcohol dehydrogenase, propanol-preferring: CP970_38375.
- cis-3-Chloroallyl aldehyde <=> cis-3-Chloroacrylic acid. cis-3-Chloroallyl aldehyde + H2O <=> cis-3-Chloroacrylic acid + 2 H+ (R05238, EC 1.2.1.3). Catalysed by aldehyde dehydrogenase (NAD+): CP970_16060, CP970_19255, CP970_30625, CP970_34810.
- Benzoylacetyl-CoA <=> Benzoyl-CoA. Benzoylacetyl-CoA + CoA <=> Benzoyl-CoA + Acetyl-CoA (R05506, EC 2.3.1.16). Catalysed by acetyl-CoA acyltransferase: CP970_04915, CP970_30580, CP970_10045, CP970_30715, CP970_37545.
- 3-(3-Hydroxyphenyl)propanoic acid <=> 3-(2,3-Dihydroxyphenyl)propanoate. 3-(3-Hydroxyphenyl)propanoic acid + Oxygen + NADH + H+ <=> 3-(2,3-Dihydroxyphenyl)propanoate + H2O + NAD+ (R06786, EC 1.14.13.127). Catalysed by 3-(3-hydroxy-phenyl)propionate hydroxylase: CP970_11445.
- Phenylpropanoate <=> cis-3-(Carboxy-ethyl)-3,5-cyclo-hexadiene-1,2-diol. Phenylpropanoate + Oxygen + NADH + H+ <=> cis-3-(Carboxy-ethyl)-3,5-cyclo-hexadiene-1,2-diol + NAD+ (R06782, EC 1.14.12.19). Catalysed by 3-phenylpropionate/trans-cinnamate dioxygenase ferredoxin reductase component: CP970_01370, CP970_29695, CP970_29855, CP970_32135; 3-phenylpropionate/trans-cinnamate dioxygenase ferredoxin component: CP970_33355, CP970_37130.
- cis-2-Chloro-4-carboxymethylenebut-2-en-1,4-olide <=> 2-Chloromaleylacetate. cis-2-Chloro-4-carboxymethylenebut-2-en-1,4-olide + H2O <=> 2-Chloromaleylacetate (R05511, EC 3.1.1.45). Catalysed by carboxymethylenebutenolidase: CP970_01170.
- trans-4-Carboxymethylenebut-2-en-4-olide <=> 2-Maleylacetate. trans-4-Carboxymethylenebut-2-en-4-olide + H2O <=> 2-Maleylacetate (R06838, EC 3.1.1.45). Catalysed by carboxymethylenebutenolidase: CP970_01170.
- (R)-Limonene <=> Limonene-1,2-epoxide. (R)-Limonene + NADH + Oxygen + H+ <=> Limonene-1,2-epoxide + NAD+ + H2O (R06398, EC 1.14.13.107). Catalysed by limonene 1,2-monooxygenase: CP970_06780.
- 2,5-Dichloro-carboxymethylenebut-2-en-4-olide <=> 2,5-Dichloro-4-oxohex-2-enedioate. 2,5-Dichloro-carboxymethylenebut-2-en-4-olide + H2O <=> 2,5-Dichloro-4-oxohex-2-enedioate (R06835, EC 3.1.1.45). Catalysed by carboxymethylenebutenolidase: CP970_01170.
- 1-Hydroxymethylnaphthalene <=> 1-Naphthaldehyde. 1-Hydroxymethylnaphthalene + NAD+ <=> 1-Naphthaldehyde + NADH + H+ (R06917, EC 1.1.1.1). Catalysed by S-(hydroxymethyl)glutathione dehydrogenase / alcohol dehydrogenase: CP970_30755, CP970_34815; acetaldehyde dehydrogenase / alcohol dehydrogenase: CP970_34560; alcohol dehydrogenase, propanol-preferring: CP970_38375.
- (2-Naphthyl)methanol <=> 2-Naphthaldehyde. (2-Naphthyl)methanol + NAD+ <=> 2-Naphthaldehyde + NADH + H+ (R06927, EC 1.1.1.1). Catalysed by S-(hydroxymethyl)glutathione dehydrogenase / alcohol dehydrogenase: CP970_30755, CP970_34815; acetaldehyde dehydrogenase / alcohol dehydrogenase: CP970_34560; alcohol dehydrogenase, propanol-preferring: CP970_38375.
- Phenylacetonitrile <=> 2-Phenylacetamide. Phenylacetonitrile + H2O <=> 2-Phenylacetamide (R07854, EC 4.2.1.84). Catalysed by nitrile hydratase subunit alpha: nthA; nitrile hydratase subunit beta: CP970_27170, CP970_27175.
- 2-Phenylacetamide <=> Phenylacetic acid. 2-Phenylacetamide + H2O <=> Phenylacetic acid + Ammonia (R02540, EC 3.5.1.4). Catalysed by amidase: CP970_00835, CP970_01205, CP970_02830, CP970_10255, CP970_15255.
- alpha-Oxo-benzeneacetic acid <=> Benzaldehyde. alpha-Oxo-benzeneacetic acid <=> Benzaldehyde + CO2 (R01764, EC 4.1.1.7). Catalysed by benzoylformate decarboxylase: CP970_01495, CP970_08615.
- Bromoxynil <=> 3,5-Dibromo-4-hydroxybenzamide. Bromoxynil + H2O <=> 3,5-Dibromo-4-hydroxybenzamide (R07780, EC 4.2.1.84). Catalysed by nitrile hydratase subunit alpha: nthA; nitrile hydratase subunit beta: CP970_27170, CP970_27175.
- Benzonitrile <=> Benzamide. Benzonitrile + H2O <=> Benzamide (R05596, EC 4.2.1.84). Catalysed by nitrile hydratase subunit alpha: nthA; nitrile hydratase subunit beta: CP970_27170, CP970_27175.
- Benzamide <=> Benzoate. Benzamide + H2O <=> Benzoate + Ammonia (R05590, EC 3.5.1.4). Catalysed by amidase: CP970_00835, CP970_01205, CP970_02830, CP970_10255, CP970_15255.
- Trinitrotoluene <=> 4-Hydroxylamino-2,6-dinitrotoluene. Trinitrotoluene + 2 NADPH + 2 H+ <=> 4-Hydroxylamino-2,6-dinitrotoluene + 2 NADP+ + H2O (R08014, EC 1.-.-.-). Catalysed by N-ethylmaleimide reductase: CP970_12675, CP970_23430, CP970_33755.
- Trinitrotoluene <=> 4-Hydroxylamino-2,6-dinitrotoluene. Trinitrotoluene + 2 NADH + 2 H+ <=> 4-Hydroxylamino-2,6-dinitrotoluene + 2 NAD+ + H2O (R08017, EC 1.-.-.-). Catalysed by N-ethylmaleimide reductase: CP970_12675, CP970_23430, CP970_33755.
- Trinitrotoluene <=> 2-Hydroxylamino-4,6-dinitrotoluene. Trinitrotoluene + 2 NADH + 2 H+ <=> 2-Hydroxylamino-4,6-dinitrotoluene + 2 NAD+ + H2O (R08042, EC 1.-.-.-). Catalysed by N-ethylmaleimide reductase: CP970_12675, CP970_23430, CP970_33755.
- 5-Fluoromuconolactone <=> 2-Maleylacetate. 5-Fluoromuconolactone + H2O <=> 2-Maleylacetate + Hydrofluoric acid (R08120, EC 3.1.1.45). Catalysed by carboxymethylenebutenolidase: CP970_01170.
- 4-Fluoromuconolactone <=> 2-Maleylacetate. 4-Fluoromuconolactone + H2O <=> 2-Maleylacetate + Hydrofluoric acid (R08121, EC 3.1.1.45). Catalysed by carboxymethylenebutenolidase: CP970_01170.
- L-Fucose <=> L-Fucono-1,5-lactone. L-Fucose + NAD+ <=> L-Fucono-1,5-lactone + NADH + H+ (R08926, EC 1.1.1.122). Catalysed by D-threo-aldose 1-dehydrogenase: CP970_03220, CP970_42485.
- L-Fucono-1,5-lactone <=> L-Fuconate. L-Fucono-1,5-lactone + H2O <=> L-Fuconate (R10689, EC 3.1.1.120). Catalysed by L-fucono-1,5-lactonase: CP970_03210.
- L-Fuconate <=> 2-Dehydro-3-deoxy-L-fuconate. L-Fuconate <=> 2-Dehydro-3-deoxy-L-fuconate + H2O (R03688, EC 4.2.1.68). Catalysed by L-fuconate dehydratase: CP970_03230.
- 2,3,5-Trichlorodienelactone <=> 2,3,5-Trichloromaleylacetate. 2,3,5-Trichlorodienelactone + H2O <=> 2,3,5-Trichloromaleylacetate (R09136, EC 3.1.1.45). Catalysed by carboxymethylenebutenolidase: CP970_01170.
- 3-Chloro-2-methyldienelactone <=> 3-Chloro-2-methylmaleylacetate. 3-Chloro-2-methyldienelactone + H2O <=> 3-Chloro-2-methylmaleylacetate (R09220, EC 3.1.1.45). Catalysed by carboxymethylenebutenolidase: CP970_01170.
- 2-Chloro-5-methyl-cis-dienelactone <=> 2-Chloro-5-methylmaleylacetate. 2-Chloro-5-methyl-cis-dienelactone + H2O <=> 2-Chloro-5-methylmaleylacetate (R09222, EC 3.1.1.45). Catalysed by carboxymethylenebutenolidase: CP970_01170.
- (S)-Limonene <=> (4S)-Limonene-1,2-epoxide. (S)-Limonene + NADH + H+ + Oxygen <=> (4S)-Limonene-1,2-epoxide + NAD+ + H2O (R09385, EC 1.14.13.107). Catalysed by limonene 1,2-monooxygenase: CP970_06780.
- (S)-Limonene <=> (4S)-Limonene-1,2-epoxide. (S)-Limonene + NADPH + Oxygen + H+ <=> (4S)-Limonene-1,2-epoxide + NADP+ + H2O (R09389, EC 1.14.13.107). Catalysed by limonene 1,2-monooxygenase: CP970_06780.
- (R)-Limonene <=> Limonene-1,2-epoxide. (R)-Limonene + NADPH + Oxygen + H+ <=> Limonene-1,2-epoxide + NADP+ + H2O (R09393, EC 1.14.13.107). Catalysed by limonene 1,2-monooxygenase: CP970_06780.
- 1D-chiro-Inositol <=> 1-Keto-D-chiro-inositol. 1D-chiro-Inositol + NAD+ <=> 1-Keto-D-chiro-inositol + NADH + H+ (R09951, EC 1.1.1.369). Catalysed by myo-inositol 2-dehydrogenase / D-chiro-inositol 1-dehydrogenase: CP970_00565, CP970_07860.
- 5-Androstene-3,17-dione <=> Androstenedione (R09955, EC 5.3.3.1). Catalysed by steroid Delta-isomerase: CP970_00345, CP970_10385.
- Methanesulfonic acid <=> Sulfite. Methanesulfonic acid + Reduced FMN + Oxygen <=> FMN + Sulfite + H2O + Formaldehyde (R10206, EC 1.14.14.34, 1.14.14.5). Catalysed by alkanesulfonate monooxygenase: CP970_00890, CP970_04750, CP970_35550, CP970_40220.
- 2-Aminoethylphosphonate <=> Phosphonoacetaldehyde. 2-Aminoethylphosphonate + Oxygen + H2O <=> Phosphonoacetaldehyde + Ammonia + Hydrogen peroxide (R13389, EC 1.5.3.27). Catalysed by 2-(methylaminoethyl)phosphonate oxidase: CP970_27515.
- 3,24-Dioxocholest-4-en-26-oyl-CoA <=> 3-Oxochol-4-en-24-oyl-CoA. 3,24-Dioxocholest-4-en-26-oyl-CoA + CoA <=> 3-Oxochol-4-en-24-oyl-CoA + Propanoyl-CoA (R13467, EC 2.3.1.16). Catalysed by acetyl-CoA acyltransferase: CP970_04915, CP970_30580, CP970_10045, CP970_30715, CP970_37545.
- (22S)-Hydroxy-3-oxochol-4-en-24-oyl-CoA <=> 3,22-Dioxochol-4-en-24-oyl-CoA. (22S)-Hydroxy-3-oxochol-4-en-24-oyl-CoA + NAD+ <=> 3,22-Dioxochol-4-en-24-oyl-CoA + NADH + H+ (R13470, EC 1.1.1.-). Catalysed by (22S)-hydroxy-3-oxochol-4-en-24-oyl-CoA dehydrogenase: CP970_30760.
- 3,22-Dioxochol-4-en-24-oyl-CoA <=> 3-Oxopregnene-20-carboxyl-CoA. 3,22-Dioxochol-4-en-24-oyl-CoA + CoA <=> 3-Oxopregnene-20-carboxyl-CoA + Acetyl-CoA (R13471, EC 2.3.1.16). Catalysed by acetyl-CoA acyltransferase: CP970_04915, CP970_30580, CP970_10045, CP970_30715, CP970_37545.
- 3-Oxo-4,17-pregnadiene-20-carboxyl-CoA <=> 17-Hydroxy-3-oxo-4-pregnene-20-carboxyl-CoA. 3-Oxo-4,17-pregnadiene-20-carboxyl-CoA + H2O <=> 17-Hydroxy-3-oxo-4-pregnene-20-carboxyl-CoA (R13473, EC 4.2.1.-). Catalysed by 3-oxo-4,17-pregnadiene-20-carboxyl-CoA hydratase alpha subunit: CP970_22015; 3-oxo-4,17-pregnadiene-20-carboxyl-CoA hydratase beta subunit: CP970_22025.
- 17-Hydroxy-3-oxo-4-pregnene-20-carboxyl-CoA <=> Androstenedione. 17-Hydroxy-3-oxo-4-pregnene-20-carboxyl-CoA <=> Androstenedione + Propanoyl-CoA (R13474, EC 4.1.3.-). Catalysed by 17-hydroxy-3-oxo-4-pregnene-20-carboxyl-CoA lyase: CP970_22030.
- (2E)-3-[(3aS,4S,5R,7aS)-5-Hydroxy-7a-methyl-1-oxooctahydro-1H-inden-4-yl]prop-2-enoyl-CoA <=> 3-[(3aS,4S,5R,7aS)-5-Hydroxy-7a-methyl-1-oxooctahydro-1H-inden-4-yl]-3-hydroxypropanoyl-CoA. (2E)-3-[(3aS,4S,5R,7aS)-5-Hydroxy-7a-methyl-1-oxooctahydro-1H-inden-4-yl]prop-2-enoyl-CoA + H2O <=> 3-[(3aS,4S,5R,7aS)-5-Hydroxy-7a-methyl-1-oxooctahydro-1H-inden-4-yl]-3-hydroxypropanoyl-CoA (R13477, EC 4.2.1.-). Catalysed by enoyl-CoA hydratase: CP970_34875.
- 3-[(3aS,4S,5R,7aS)-5-Hydroxy-7a-methyl-1-oxooctahydro-1H-inden-4-yl]-3-oxopropanoyl-CoA <=> (3aS,4S,5R,7aS)-5-Hydroxy-7a-methyl-1-oxooctahydro-1H-indene-4-carboxyl-CoA + Acetyl-CoA. 3-[(3aS,4S,5R,7aS)-5-Hydroxy-7a-methyl-1-oxooctahydro-1H-inden-4-yl]-3-oxopropanoyl-CoA + CoA <=> (3aS,4S,5R,7aS)-5-Hydroxy-7a-methyl-1-oxooctahydro-1H-indene-4-carboxyl-CoA + Acetyl-CoA (R13479, EC 2.3.1.16). Catalysed by acetyl-CoA acyltransferase: CP970_04915, CP970_30580, CP970_10045, CP970_30715, CP970_37545.
- (3aS,4S,5R,7aS)-5-Hydroxy-7a-methyl-1-oxooctahydro-1H-indene-4-carboxyl-CoA <=> (7aS)-7a-Methyl-1,5-dioxo-2,3,5,6,7,7a-hexahydro-1H-indene-4-carboxyl-CoA (R13480). Catalysed by hydroxylacyl dehydrogenase: CP970_04925; acyl-CoA dehydrogenase: CP970_04905.
- (3R)-2-(2-carboxyethyl)-3-methyl-6-oxocyclohex-1-ene-1-carboxyl-CoA <=> 9-Carboxy-6-methyl-3,7-dioxononanoyl-CoA. (3R)-2-(2-carboxyethyl)-3-methyl-6-oxocyclohex-1-ene-1-carboxyl-CoA + H2O <=> 9-Carboxy-6-methyl-3,7-dioxononanoyl-CoA (R13482, EC 4.1.-.-). Catalysed by COCHEA-CoA hydrolase alpha subunit: CP970_04895; COCHEA-CoA hydrolase beta subunit: CP970_04900.
- 9-Carboxy-6-methyl-3,7-dioxononanoyl-CoA <=> 7-Carboxy-4-methyl-5-oxoheptanoyl-CoA. 9-Carboxy-6-methyl-3,7-dioxononanoyl-CoA + CoA <=> 7-Carboxy-4-methyl-5-oxoheptanoyl-CoA + Acetyl-CoA (R13483, EC 2.3.1.16). Catalysed by acetyl-CoA acyltransferase: CP970_04915, CP970_30580, CP970_10045, CP970_30715, CP970_37545.

Other genes on the map
- CP970_04610: CoA transferase [K01796; EC 5.1.99.4]
- CP970_01365: ferredoxin [K04755]
- CP970_30750: 3-alpha,7-alpha, 12-alpha-trihydroxy-5-beta-cholest-24-enoyl-CoA hydratase [K28218; EC 4.2.1.-]
- CP970_24560: acyl-CoA dehydrogenase [K28222; EC 1.3.99.-]
- CP970_04880: SDR family NAD(P)-dependent oxidoreductase [K28225; EC 1.1.-.-]
- CP970_04890: enoyl-CoA hydratase family protein [K28227; EC 4.1.-.-]
- CP970_04930: acyl-CoA dehydrogenase [K28230; EC 1.3.99.-]
- CP970_04935: acyl-CoA dehydrogenase [K28231; EC 1.3.99.-]

Modules complete in this genome
- Ectoine biosynthesis, aspartate => ectoine (M00033)
- Pentose phosphate pathway (Pentose phosphate cycle) (M00004)
- Pentose phosphate pathway, oxidative phase, glucose-6P => ribulose-5P (M00006)
- Pentose phosphate pathway, non-oxidative phase, fructose-6P => ribose-5P (M00007)
- Assimilatory sulfate reduction, sulfate => H2S (M00176)
- Dissimilatory nitrate reduction, nitrate => ammonia (M00530)
- Phosphate acetyltransferase-acetate kinase pathway, acetyl-CoA => acetate (M00579)
- CAM (Crassulacean acid metabolism), dark (M00168)
